# Biosynthesis of unsaturated fatty acids - Klebsiella sp. LTGPAF-6F
KEGG pathway kll01040
Organism: Klebsiella sp. LTGPAF-6F (Prokaryotes > Bacteria > Enterobacteria > Klebsiella)
Derived from the reference map by orthology, which does not show that the pathway is active here.
Class: Metabolism > Lipid metabolism

Reactions:
Palmitoyl-CoA => Hexadecanoic acid. Palmitoyl-CoA + H2O <=> CoA + Hexadecanoic acid (R01274, EC 3.1.2.2, 3.1.2.20, 3.1.2.-). Catalysed by acyl-CoA thioesterase I: BJF97_07465; acyl-CoA thioesterase II: BJF97_07135; acyl-CoA thioesterase: BJF97_12605.
